A KEGG organism pathway
Organism: Cutibacterium acnes KCOM 1861 (= ChDC B594) (Prokaryotes > Bacteria > Actinomycetota > Cutibacterium)
Genes are placed on KEGG's reference pathway by orthology. The organism may not use every step.

Reactions:
  Dolichyl phosphate D-mannose + [Protein]-L-serine => (Man)1 (Ser/Thr)1. Dolichyl phosphate D-mannose + [Protein]-L-serine <=> Dolichyl phosphate + G13027 (R07620, EC 2.4.1.109). Catalysed by dolichyl-phosphate-mannose-protein mannosyltransferase: RN83_03140.

Name of this pathway: Mannose type O-glycan biosynthesis - Cutibacterium acnes KCOM 1861 (= ChDC B594)
KEGG pathway cacn00515
Class: Metabolism > Glycan biosynthesis and metabolism
